polyhydroxybutanoate biosynthesis in an organism or community that the file does not name
Subsystem of BC (cumbof/muODE), a genome-scale metabolic model of an organism or community that the file does not name. It holds 9 reactions and 1 gene.

reaction | equation | compartment | EC | gene rule | PMID
(3R)-3-Hydroxyacyl-CoA:NADP+ oxidoreductase | NADP + (R)-3-Hydroxyacyl-CoA <=> H+ + NADPH + 3-Oxoacyl-CoA | cytosol | 1.1.1.36 | CP022412_2_3572 | -
3_Hydroxybutyryl_CoA_reductase | NAD + M_3_Hydroxybutyryl_CoA <=> 2 H+ + NADH + Acetoacetyl-CoA | cytosol | 1.1.1.36 | CP022412_2_3572 | -
(R)-3-Hydroxybutanoyl-CoA:NADP+ oxidoreductase | H+ + NADPH + Acetoacetyl-CoA => NADP + (R)-3-Hydroxybutanoyl-CoA | cytosol | 1.1.1.36 | CP022412_2_3572 | -
(S)-3-Hydroxybutanoyl-CoA:NADP+ oxidoreductase | 2 H+ + NADPH + Acetoacetyl-CoA => NADP + 3-Hydroxybutanoyl-CoA | cytosol | 1.1.1.36 | CP022412_2_3572 | -
(3R)-3-Hydroxyacyl-CoA:NADP+ oxidoreductase | H+ + NADPH + 3-Oxodecanoyl-CoA <=> NADP + (R)-Hydroxydecanoyl-CoA | cytosol | 1.1.1.36 | CP022412_2_3572 | -
(R)-Hydroxyacyl-CoA:NADP oxidoreductase | H+ + NADPH + 3-Oxododecanoyl-CoA <=> NADP + (R)-3-Hydroxydodecanoyl-CoA | cytosol | 1.1.1.36 | CP022412_2_3572 | -
(3R)-3-Hydroxyacyl-CoA:NADP+ oxidoreductase | H+ + NADPH + 3-Oxotetradecanoyl-CoA <=> NADP + (R)-3-hydroxytetradecanoyl-coa | cytosol | 1.1.1.36 | CP022412_2_3572 | -
(3R)-3-Hydroxyacyl-CoA:NADP+ oxidoreductase | H+ + NADPH + 3-Oxohexanoyl-CoA <=> NADP + (R)-Hydroxyhexanoyl-CoA | cytosol | 1.1.1.36 | CP022412_2_3572 | -
(3R)-3-Hydroxyacyl-CoA:NADP+ oxidoreductase | H+ + NADPH + 3-Oxooctanoyl-CoA <=> NADP + (R)-Hydroxyoctanoyl-CoA | cytosol | 1.1.1.36 | CP022412_2_3572 | -